One subsystem of Generated by homology with MetaCyc database (JunGeng/Microbiota-D3), a genome-scale metabolic model of Haemophilus parainfluenzae ATCC 33392: 7 reactions and 6 genes.

reaction | equation | compartment | EC | gene rule | PMID
enolase;phosphoglycerate enolase;phosphopyruvate hydratase | 2-phospho-D-glycerate <=> phosphoenolpyruvate + H2O | system | 4.2.1.11 | eno | -
pyruvate kinase | ADP + phosphoenolpyruvate + H+ => ATP + pyruvate | system | 2.7.1.40 | pyk | -
transketolase;D-fructose 6-phosphate:D-glyceraldehyde-3-phosphate glycolaldehydetransferase | D-erythrose 4-phosphate + D-xylulose 5-phosphate <=> beta-D-fructofuranose 6-phosphate + D-glyceraldehyde 3-phosphate | system | 2.2.1.1 | tkt | -
transaldolase | Sedoheptulose7-phosphate + D-glyceraldehyde 3-phosphate <=> D-erythrose 4-phosphate + beta-D-fructofuranose 6-phosphate | system | 2.2.1.2 | tal | -
transketolase;sedoheptulose-7-phosphate:D-glyceraldehyde-3-phosphate glycoaldehyde transferase | Sedoheptulose7-phosphate + D-glyceraldehyde 3-phosphate <=> ribose-5-phosphate + D-xylulose 5-phosphate | system | 2.2.1.1 | tkt | -
ribose-5-phosphate isomerase;ribose-5-phosphate isomerase A;ribose 5-phosphate isomerase | ribose-5-phosphate <=> D-ribulose 5-phosphate | system | 5.3.1.6 | rpiA | -
ribulose-phosphate 3-epimerase;ribulose phosphate 3-epimerase;pentose-5-phosphate 3-epimerase | D-ribulose 5-phosphate <=> D-xylulose 5-phosphate | system | 5.1.3.1 | rpe | -

Subsystem: Rubisco shunt